Fatty acid elongation in Parvularcula bermudensis HTCC2503
Subsystem of KBase model GCF_000152825.2, a genome-scale metabolic model of Parvularcula bermudensis HTCC2503. It holds 17 reactions and 8 genes.
The model file names no subsystems; reactions are grouped by the subsystem or pathway that their identifiers have in BiGG, VMH, KEGG or MetaCyc, so a group may be only a fragment of its pathway.

1. (S)-3-Hydroxyhexadecanoyl-CoA:NAD+ oxidoreductase, EC 1.1.1.211, 1.1.1.35
   NAD + (S)-3-Hydroxyhexadecanoyl-CoA <=> NADH + H+ + 3-Oxopalmitoyl-CoA  (cytosol)
   Genes: PB2503_RS06565

2. myristoyl-CoA:acetylCoA C-myristoyltransferase, EC 2.3.1.155, 2.3.1.16
   Acetyl-CoA + Myristoyl-CoA <=> CoA + 3-Oxopalmitoyl-CoA  (cytosol)
   Genes: PB2503_RS01580 and PB2503_RS06560

3. Hexanoyl-CoA:acetyl-CoA C-acyltransferase, EC 2.3.1.16
   Acetyl-CoA + Hexanoyl-CoA <=> CoA + 3-Oxooctanoyl-CoA  (cytosol)
   Genes: PB2503_RS01580 and PB2503_RS06560

4. (S)-Hydroxyoctanoyl-CoA:NAD+ oxidoreductase, EC 1.1.1.211, 1.1.1.35
   NAD + (S)-Hydroxyoctanoyl-CoA <=> NADH + H+ + 3-Oxooctanoyl-CoA  (cytosol)
   Genes: PB2503_RS06565

5. (S)-Hydroxydecanoyl-CoA hydro-lyase, EC 4.2.1.17, 4.2.1.74
   (S)-Hydroxydecanoyl-CoA <=> H2O + (2E)-Decenoyl-CoA  (cytosol)
   Genes: PB2503_RS01295 and PB2503_RS05590 and PB2503_RS13650 and PB2503_RS06055

6. (S)-3-Hydroxydodecanoyl-CoA hydro-lyase, EC 4.2.1.17, 4.2.1.74
   (S)-3-Hydroxydodecanoyl-CoA <=> H2O + (2E)-Dodecenoyl-CoA  (cytosol)
   Genes: PB2503_RS01295 and PB2503_RS13650 and PB2503_RS06055 and PB2503_RS05590

7. (S)-3-Hydroxytetradecanoyl-CoA:NAD+ oxidoreductase, EC 1.1.1.211, 1.1.1.35
   NAD + (S)-3-Hydroxytetradecanoyl-CoA <=> NADH + H+ + 3-Oxotetradecanoyl-CoA  (cytosol)
   Genes: PB2503_RS06565

8. Lauroyl-CoA:acetyl-CoA C-acyltransferase, EC 2.3.1.16
   Acetyl-CoA + Lauroyl-CoA <=> CoA + 3-Oxotetradecanoyl-CoA  (cytosol)
   Genes: PB2503_RS01580 and PB2503_RS06560

9. (S)-3-Hydroxyhexadecanoyl-CoA hydro-lyase, EC 4.2.1.17, 4.2.1.74
   (S)-3-Hydroxyhexadecanoyl-CoA <=> H2O + (2E)-Hexadecenoyl-CoA  (cytosol)
   Genes: PB2503_RS01295 and PB2503_RS05590 and PB2503_RS13650 and PB2503_RS06055

10. (S)-Hydroxydecanoyl-CoA:NAD+ oxidoreductase, EC 1.1.1.211, 1.1.1.35
   NAD + (S)-Hydroxydecanoyl-CoA <=> NADH + H+ + 3-Oxodecanoyl-CoA  (cytosol)
   Genes: PB2503_RS06565

11. Octanoyl-CoA:acetyl-CoA C-acyltransferase, EC 2.3.1.16
   Acetyl-CoA + Octanoyl-CoA <=> CoA + 3-Oxodecanoyl-CoA  (cytosol)
   Genes: PB2503_RS01580 and PB2503_RS06560

12. (S)-Hydroxyoctanoyl-CoA hydro-lyase, EC 4.2.1.17, 4.2.1.74
   (S)-Hydroxyoctanoyl-CoA <=> H2O + (2E)-Octenoyl-CoA  (cytosol)
   Genes: PB2503_RS01295 and PB2503_RS05590 and PB2503_RS13650 and PB2503_RS06055

13. Decanoyl-CoA:acetyl-CoA C-acyltransferase, EC 2.3.1.16
   Acetyl-CoA + Decanoyl-CoA <=> CoA + 3-Oxododecanoyl-CoA  (cytosol)
   Genes: PB2503_RS01580 and PB2503_RS06560

14. (S)-3-Hydroxydodecanoyl-CoA:NAD+ oxidoreductase, EC 1.1.1.211, 1.1.1.35
   NAD + (S)-3-Hydroxydodecanoyl-CoA <=> NADH + H+ + 3-Oxododecanoyl-CoA  (cytosol)
   Genes: PB2503_RS06565

15. (S)-Hydroxyhexanoyl-CoA:NAD+ oxidoreductase, EC 1.1.1.211, 1.1.1.35
   NAD + (S)-Hydroxyhexanoyl-CoA <=> NADH + H+ + 3-Oxohexanoyl-CoA  (cytosol)
   Genes: PB2503_RS06565

16. butanoyl-CoA:acetyl-CoA C-butanoyltransferase, EC 2.3.1.16, 2.3.1.9
   Acetyl-CoA + Butyryl-CoA <=> CoA + 3-Oxohexanoyl-CoA  (cytosol)
   Genes: (PB2503_RS01580 and PB2503_RS06560) or (PB2503_RS01100 and PB2503_RS01580 and PB2503_RS06560)

17. (S)-3-Hydroxytetradecanoyl-CoA hydro-lyase, EC 4.2.1.17, 4.2.1.74
   (S)-3-Hydroxytetradecanoyl-CoA <=> H2O + (2E)-Tetradecenoyl-CoA  (cytosol)
   Genes: PB2503_RS01295 and PB2503_RS05590 and PB2503_RS13650 and PB2503_RS06055